One subsystem of ModelinRefCondition_met_L_c (bgoli/cbmpy-dev), a genome-scale metabolic model of an organism or community that the file does not name: 14 reactions.
The model file names no subsystems; reactions are grouped by the subsystem or pathway that their identifiers have in BiGG, VMH, KEGG or MetaCyc, so a group may be only a fragment of its pathway.

1. 3-isopropylmalate dehydrogenase reversible, EC 1.1.1.85
   NAD+ + 3-Carboxy-2-hydroxy-4-methylpentanoate -> H+ + NADH + 3-Carboxy-4-methyl-2-oxopentanoate  (cytosol)

2. 2-Oxo-4-methyl-3-carboxypentanoate decarboxylation, EC 1.1.1.85
   H+ + 3-Carboxy-4-methyl-2-oxopentanoate -> CO2 + 4-Methyl-2-oxopentanoate  (cytosol)

3. leucine transaminase (irreversible), EC 2.6.1.42, 2.6.1.6, 2.6.1.67
   L-Glutamate + 4-Methyl-2-oxopentanoate -> 2-Oxoglutarate + L-Leucine  (cytosol)

4. valine transaminase, EC 2.6.1.42, 2.6.1.6
   2-Oxoglutarate + L-Valine <-> L-Glutamate + 3-Methyl-2-oxobutanoate  (cytosol)

5. 2-isopropylmalate synthase, EC 2.3.3.13
   H2O + Acetyl-CoA + 3-Methyl-2-oxobutanoate -> H+ + CoA + 3-Carboxy-3-hydroxy-4-methylpentanoate  (cytosol)

6. 2-isopropylmalate hydratase, EC 4.2.1.33
   H2O + 2-Isopropylmaleate <-> 3-Carboxy-3-hydroxy-4-methylpentanoate  (cytosol)

7. leucine transaminase, EC 2.6.1.42, 2.6.1.6, 2.6.1.67
   2-Oxoglutarate + L-Leucine <-> L-Glutamate + 4-Methyl-2-oxopentanoate  (cytosol)

8. isoleucine transaminase, EC 2.6.1.42
   2-Oxoglutarate + L-Isoleucine <-> L-Glutamate + (S)-3-Methyl-2-oxopentanoate  (cytosol)

9. Dihydroxy-acid dehydratase (2,3-dihydroxy-3-methylpentanoate), EC 4.2.1.9
   (R)-2,3-Dihydroxy-3-methylpentanoate -> H2O + (S)-3-Methyl-2-oxopentanoate  (cytosol)

10. acetolactate synthase, EC 2.2.1.6
   H+ + 2 Pyruvate -> CO2 + (S)-2-Acetolactate  (cytosol)

11. L-threonine deaminase, EC 4.3.1.19
   L-Threonine -> Ammonium + 2-Oxobutanoate  (cytosol)

12. 2-aceto-2-hydroxybutanoate synthase, EC 2.2.1.6
   H+ + Pyruvate + 2-Oxobutanoate -> CO2 + (S)-2-Aceto-2-hydroxybutanoate  (cytosol)

13. 3-isopropylmalate dehydratase, EC 4.2.1.33
   3-Carboxy-2-hydroxy-4-methylpentanoate <-> H2O + 2-Isopropylmaleate  (cytosol)

14. dihydroxy-acid dehydratase (2,3-dihydroxy-3-methylbutanoate), EC 4.2.1.9
   (R)-2,3-Dihydroxy-3-methylbutanoate -> H2O + 3-Methyl-2-oxobutanoate  (cytosol)

Subsystem: Valine, leucine, and isoleucine metabolism